Organism: Homo sapiens
Category: Metabolic

Description
A triglyceride (TG, triacylglycerol, TAG, or triacylglyceride) is an ester derived from glycerol and three fatty acids. Triglycerides are the main constituents of body fat in humans and other animals, as well as vegetable fat. They are also present in the blood to enable the bidirectional transference of adipose fat and blood glucose from the liver, and are a major component of human skin oils. (Wikipedia) De novo biosynthesis of triglycerides is also known as the phosphatidic acid pathway, and it is mainly associated with the liver and adipose tissue. All membrane-localized enzymes are coloured dark green in the image. First, dihydroxyacetone phosphate (or glycerone phosphate) from glycolysis is used by the cytosolic enzyme glycerol-3-phosphate dehydrogenase [NAD(+)] to synthesize sn-glycerol 3-phosphate. Second, the mitochondrial outer membrane enzyme glycerol-3-phosphate acyltransferase esterifies an acyl-group to the sn-1 position of sn-glycerol 3-phosphate to form 1-acyl-sn-glycerol 3-phosphate (lysophosphatidic acid or LPA). The next three steps are localized to the endoplasmic reticulum membrane. The enzyme 1-acyl-sn-glycerol-3-phosphate acyltransferase converts LPA into phosphatidic acid (1,2-diacyl-sn-glycerol 3-phosphate) by esterifying an acyl-group to the sn-2 position of the glycerol backbone. Next, magnesium-dependent phosphatidate phosphatase catalyzes the conversion of phosphatidic acid into diacylglycerol. Last, the enzyme diacylglycerol O-acyltransferase synthesizes triacylglycerol from diacylglycerol and a fatty acyl-CoA.

Proteins
Glycerol-3-phosphate acyltransferase 1, mitochondrial (GPAM, Q9HCL2); Glycerol-3-phosphate dehydrogenase [NAD(+)], cytoplasmic (GPD1, P21695); 1-acyl-sn-glycerol-3-phosphate acyltransferase alpha (AGPAT1, Q99943); Diacylglycerol O-acyltransferase 1 (DGAT1, O75907); Phosphatidate phosphatase LPIN1 (LPIN1, Q14693)

Metabolites
Coenzyme A; DG(i-21:0/i-20:0/0:0); Dihydroxyacetone phosphate; Glycerol 3-phosphate; Hydrogen Ion; Isoeicosanoyl-CoA; Isoheneicosanoyl-CoA; LPA(i-21:0/0:0); NAD; NADH; Octanoyl-CoA; PA(i-21:0/i-20:0); Phosphate; TG(i-21:0/i-20:0/8:0); Water

Reactions and transport
1. NADH + Dihydroxyacetone phosphate + Hydrogen Ion => NAD + Glycerol 3-phosphate; enzyme: Glycerol-3-phosphate dehydrogenase [NAD(+)], cytoplasmic (GPD1)
2. Isoheneicosanoyl-CoA + Glycerol 3-phosphate => Coenzyme A + LPA(i-21:0/0:0); enzyme: Glycerol-3-phosphate acyltransferase 1, mitochondrial (GPAM)
3. LPA(i-21:0/0:0) + Isoeicosanoyl-CoA => Coenzyme A + PA(i-21:0/i-20:0); enzyme: 1-acyl-sn-glycerol-3-phosphate acyltransferase alpha (AGPAT1)
4. Water + PA(i-21:0/i-20:0) => DG(i-21:0/i-20:0/0:0) + Phosphate; enzyme: Phosphatidate phosphatase LPIN1 (LPIN1)
5. DG(i-21:0/i-20:0/0:0) + Octanoyl-CoA => Coenzyme A + TG(i-21:0/i-20:0/8:0); enzyme: Diacylglycerol O-acyltransferase 1 (DGAT1)

Linked pathways
Glycolysis via Dihydroxyacetone phosphate

References
PMID 18238778, PMID 21873652, PMID 16214399, PMID 8944226, PMID 24549054, PMID 7772607, PMID 14702039, PMID 17974005

Pathway: De Novo Triacylglycerol Biosynthesis TG(i-21:0/i-20:0/8:0) (SMP0041474, PW042378)